AGORA2 Klebsiella pneumoniae subsp pneumoniae KPNIH21: Sphingolipid metabolism
Organism: Klebsiella pneumoniae subsp pneumoniae KPNIH21
12 reactions and 14 genes.
Reactions are grouped by the subsystem they have in other AGORA2 strains.

reaction | equation | compartment | EC | gene rule | PMID
N-Acetyl-D-galactosaminyl-(N-acetylneuraminyl)-D-galactosyl-D-glucosylceramide Hydrolase | N-Acetyl-D-galactosaminyl-1,4-beta-N-acetylneuraminyl-2,3-alpha-D- galactosyl-1,4-beta-D-glucosylceramide + Water <-> N-acetylneuraminate + GA2 | cytoplasm | - | KPNIH21_RS13775 or KPNIH21_RS24695 or KPNIH21_RS02080 or WP_004151964.1 or WP_002912825.1 | -
(N-Acetylneuraminyl)-D-galactosyl-D-glucosylceramide hydrolase | beta-D-Galactosyl-1,4-beta-D-glucosylceramide + N-acetylneuraminate <-> alpha-N-acetylneuraminosyl-(2->3)-beta-D-galactosyl-(1->4)-beta-D-glucosylceramide(1-) + Water | cytoplasm | - | KPNIH21_RS24695 or KPNIH21_RS13775 or KPNIH21_RS02080 or WP_004151964.1 or WP_002912825.1 | -
beta-D-Galactosyl-1,4-beta-D-glucosylceramide galactohydrolase | beta-D-Galactosyl-1,4-beta-D-glucosylceramide + Water <-> D-Galactose + D-glucosyl-N-acylsphingosine | cytoplasm | - | WP_002892001.1 or KPNIH21_RS04625 or KPNIH21_RS23425 or KPNIH21_RS19445 | -
beta-D-Galactosyl-1,4-beta-D-glucosylceramide galactohydrolase | beta-D-Galactosyl-1,4-beta-D-glucosylceramide + Water <-> beta D-Galactose + D-glucosyl-N-acylsphingosine | cytoplasm | - | WP_002892001.1 or KPNIH21_RS04625 or KPNIH21_RS19445 or KPNIH21_RS23425 | -
Phosphatidate Phosphatase | ceramide 1-phosphate(2-) + Water -> N-acylsphingosine + hydrogenphosphate | cytoplasm | 3.1.3.4 | WP_002911505.1 | -
Sphingomyelin Synthase (Homo Sapiens) | N-acylsphingosine + Phosphatidylcholine -> diglyceride + sphingomyelin betaine | cytoplasm | - | WP_002921035.1 | -
Sphingomyelin Phosphodiesterase | Water + sphingomyelin betaine -> choline phosphate(1-) + N-acylsphingosine + proton | cytoplasm | 3.1.4.12 | KPNIH21_RS16955 or WP_002886704.1 | -
S-Adenosyl-L-Methionine:Phosphodimethylethanolamine N-Methyltransferase | Phosphodimethylethanolamine + S-Adenosyl-L-methionine <-> S-Adenosyl-L-homocysteine + choline phosphate(1-) | cytoplasm | 2.1.1.103 | WP_004150429.1 | -
S-Adenosyl-L-Methionine:Methylethanolamine Phosphate N-Methyltransferase | N-methylethanolaminium phosphate(1-) + S-Adenosyl-L-methionine <-> Phosphodimethylethanolamine + S-Adenosyl-L-homocysteine + 2 proton | cytoplasm | 2.1.1.103 | WP_004150429.1 | -
Phosphatidate Phosphatase | Water + sphingosine 1-phosphate(1-) -> hydrogenphosphate + sphingosine(1+) | cytoplasm | 3.1.3.4 | WP_002911505.1 | -
Sialidase, Cytosol (Neu2) | N-acetylneuraminosyl-D-galactosyl-N-acetyl-D-galactosaminyl-(N-acetylneuraminosyl)-D-galactosyl-D-glucosylceramide dianion + Water -> N-acetylneuraminate + ganglioside GM1 | cytoplasm | - | WP_002912825.1 or WP_004151964.1 or KPNIH21_RS02080 or KPNIH21_RS13775 or KPNIH21_RS24695 | -
3-Sn-Phosphatidate Phosphohydrolase Sphingolipid Metabolism | Water + (2S,3R)-2-azaniumyl-3-hydroxyoctadecyl phosphate -> hydrogenphosphate + sphinganine(1+) | cytoplasm | 3.1.3.4 | WP_002911505.1 | -

Genes: KPNIH21_RS13775, KPNIH21_RS24695, KPNIH21_RS02080, WP_004151964.1, WP_002912825.1, WP_002892001.1, KPNIH21_RS04625, KPNIH21_RS23425, KPNIH21_RS19445, WP_002911505.1, KPNIH21_RS16955, WP_002886704.1, WP_002921035.1, WP_004150429.1